One subsystem of HB (cumbof/muODE), a genome-scale metabolic model of an organism or community that the file does not name: 3 reactions.

1. Acetate:CoA ligase (AMP-forming), EC 6.2.1.1
   ATP + CoA + Acetate -> PPi + H+ + AMP + Acetyl-CoA  (cytosol)
   KEGG R00235; MetaNetX MNXR95413

2. ATP:acetate adenylyltransferase, EC 6.2.1.1
   ATP + Acetate -> PPi + Acetyl adenylate  (cytosol)
   KEGG R00316; MetaNetX MNXR105307

3. acetyl adenylate:CoA acetyltransferase, EC 6.2.1.1
   CoA + Acetyl adenylate -> H+ + AMP + Acetyl-CoA  (cytosol)
   KEGG R00236; MetaNetX MNXR105304

Subsystem: PWY-8328